AGORA2 Kocuria rhizophila DC2201: Glutamate metabolism
Organism: Kocuria rhizophila DC2201
11 reactions and 14 genes.
Reactions are grouped by the subsystem they have in other AGORA2 strains.

reaction | equation | compartment | EC | gene rule | PMID
glutamate racemase | D-Glutamate <-> L-glutamate | cytoplasm | 5.1.1.3 | 378753.5.971.peg | -
L-Alanine Transaminase | 2-Oxoglutarate + L-alanine <-> L-glutamate + Pyruvate | cytoplasm | 2.6.1.2 | 378753.5.700.peg | -
Glutamine Synthetase | ATP + L-glutamate + Ammonium -> ADP + L-glutamine + H+ + phosphate | cytoplasm | 6.3.1.2 | 378753.5.1070_18.peg or 378753.5.1438_18.peg | -
glutaminase | L-glutamine + H2O -> L-glutamate + Ammonium | cytoplasm | 1.4.1.13, 1.4.7.1, 3.5.1.2, 3.5.1.38, 4.3.3.6, 6.3.4.2, 6.3.5.2, 6.3.5.4, 6.3.5.5 | 378753.5.1909.peg | -
glutamate dehydrogenase (NAD) | L-glutamate + H2O + NAD+ -> 2-Oxoglutarate + H+ + NADH + Ammonium | cytoplasm | 1.4.1.4 | 378753.5.2018_7.peg | -
4-aminobutyrate transaminase | 4-Aminobutanoate + 2-Oxoglutarate -> L-glutamate + Succinic semialdehyde | cytoplasm | 2.6.1.19 | g.1142.peg.1043 | -
L-Glutamate:NADP+ oxidoreductase (transaminating) | 2 L-glutamate + NADP+ <-> 2-Oxoglutarate + L-glutamine + H+ + NADPH | cytoplasm | 1.4.1.13 | g.1142.peg.838 and g.1142.peg.383 | -
glutamate synthase (NADH2) | 2-Oxoglutarate + L-glutamine + H+ + NADH -> 2 L-glutamate + NAD+ | cytoplasm | 1.4.1.13 | 378753.5.1167_1.peg or 378753.5.1168_2.peg | -
glutamate synthase (NADPH) | 2-Oxoglutarate + L-glutamine + H+ + NADPH -> 2 L-glutamate + NADP+ | cytoplasm | 1.4.1.13 | 378753.3.peg.1153 or 378753.3.peg.1154 | -
1-pyrroline-5-carboxylate dehydrogenase | 1-Pyrroline-5-carboxylate + 2 H2O + NAD+ -> L-glutamate + H+ + NADH | cytoplasm | 1.5.1.12 | g.1142.peg.818 | -
1-pyrroline-5-carboxylate dehydrogenase | L-Glutamate 5-semialdehyde + H2O + NAD+ -> L-glutamate + 2 H+ + NADH | cytoplasm | 1.5.1.12 | g.1142.peg.818 | -